Pathway: Pyruvate metabolism - Sphingomonas sp. FARSPH
KEGG pathway sphf00620
Organism: Sphingomonas sp. FARSPH (Prokaryotes > Bacteria > Alphaproteobacteria > Sphingomonas)
The steps and any description are KEGG's general ones. This genome's genes are matched to them by orthology.
Class: Metabolism > Carbohydrate metabolism

[Pyruvate oxidation, pyruvate => acetyl-CoA (module M00307, complete in this genome)]
Step 1: Pyruvate + Thiamin diphosphate => 2-(alpha-Hydroxyethyl)thiamine diphosphate. Pyruvate + Thiamin diphosphate <=> 2-(alpha-Hydroxyethyl)thiamine diphosphate + CO2 (R00014, EC 1.2.4.1). Catalysed by pyruvate dehydrogenase E1 component subunit alpha: pdhA (DM480_13985); pyruvate dehydrogenase E1 component subunit beta: DM480_13990.
Step 2: 2-(alpha-Hydroxyethyl)thiamine diphosphate + Enzyme N6-(lipoyl)lysine <=> [Dihydrolipoyllysine-residue acetyltransferase] S-acetyldihydrolipoyllysine + Thiamin diphosphate (R03270, EC 1.2.4.1). Catalysed by pyruvate dehydrogenase E1 component subunit alpha: pdhA; pyruvate dehydrogenase E1 component subunit beta: DM480_13990.
Step 3: [Dihydrolipoyllysine-residue acetyltransferase] S-acetyldihydrolipoyllysine <=> Acetyl-CoA + Enzyme N6-(dihydrolipoyl)lysine. Acetyl-CoA + Enzyme N6-(dihydrolipoyl)lysine <=> CoA + [Dihydrolipoyllysine-residue acetyltransferase] S-acetyldihydrolipoyllysine (R02569, EC 2.3.1.12). Catalysed by pyruvate dehydrogenase E2 component (dihydrolipoyllysine-residue acetyltransferase): DM480_02895.
* Alternative to steps 1-3: Pyruvate => Acetyl-CoA. Pyruvate + CoA + NAD+ <=> Acetyl-CoA + CO2 + NADH + H+ (R00209, EC 1.2.1.104). Catalysed by pyruvate dehydrogenase E1 component subunit alpha: pdhA; pyruvate dehydrogenase E1 component subunit beta: DM480_13990; dihydrolipoyl dehydrogenase: lpdA (DM480_02875), lpdA (DM480_11240); pyruvate dehydrogenase E2 component (dihydrolipoyllysine-residue acetyltransferase): DM480_02895.
Step 4: Enzyme N6-(dihydrolipoyl)lysine <=> Enzyme N6-(lipoyl)lysine. Enzyme N6-(dihydrolipoyl)lysine + NAD+ <=> Enzyme N6-(lipoyl)lysine + NADH + H+ (R07618, EC 1.8.1.4). Catalysed by dihydrolipoyl dehydrogenase: lpdA.

[CAM (Crassulacean acid metabolism), dark (module M00168, complete in this genome)]
Step 1: Phosphoenolpyruvate + CO2 => Oxaloacetate. Orthophosphate + Oxaloacetate <=> H2O + Phosphoenolpyruvate + CO2 (R00345, EC 4.1.1.31). Catalysed by phosphoenolpyruvate carboxylase: DM480_05955.
Step 2: Oxaloacetate <=> (S)-Malate. (S)-Malate + NAD+ <=> Oxaloacetate + NADH + H+ (R00342, EC 1.1.1.37). Catalysed by malate dehydrogenase: mdh (DM480_11210).

[CAM (Crassulacean acid metabolism), light (module M00169, complete in this genome)]
Step 1: (S)-Malate <=> Pyruvate + CO2. (S)-Malate + NADP+ <=> Pyruvate + CO2 + NADPH + H+ (R00216, EC 1.1.1.40). Catalysed by malate dehydrogenase (oxaloacetate-decarboxylating)(NADP+): DM480_09960.
Step 2: Pyruvate <=> Phosphoenolpyruvate. ATP + Pyruvate + Orthophosphate <=> AMP + Phosphoenolpyruvate + Diphosphate (R00206, EC 2.7.9.1). Catalysed by pyruvate, orthophosphate dikinase: DM480_01000.

[Further reactions]
* Phosphoenolpyruvate => Pyruvate. ATP + Pyruvate <=> ADP + Phosphoenolpyruvate (R00200, EC 2.7.1.40). Catalysed by pyruvate kinase: pyk (DM480_08545).
* Acetate <=> Acetyl adenylate. ATP + Acetate <=> Diphosphate + Acetyl adenylate (R00316, EC 6.2.1.1). Catalysed by acetyl-CoA synthetase: acs (DM480_15420).
* Acetyl adenylate <=> Acetyl-CoA. Acetyl adenylate + CoA <=> AMP + Acetyl-CoA (R00236, EC 6.2.1.1). Catalysed by acetyl-CoA synthetase: acs.
* Acetyl-CoA => Acetoacetyl-CoA. 2 Acetyl-CoA <=> CoA + Acetoacetyl-CoA (R00238, EC 2.3.1.9). Catalysed by acetyl-CoA C-acetyltransferase: DM480_03820, DM480_13260.
* Acetyl-CoA => (S)-Malate. (S)-Malate + CoA <=> Acetyl-CoA + H2O + Glyoxylate (R00472, EC 2.3.3.9). Catalysed by malate synthase: DM480_15495.
* Acetate <=> Acetyl-CoA. Succinyl-CoA + Acetate <=> Acetyl-CoA + Succinate (R10343, EC 2.8.3.18). Catalysed by succinyl-CoA:acetate CoA-transferase: DM480_16100.
* Acetyl-CoA => Malonyl-CoA. ATP + Acetyl-CoA + HCO3- <=> ADP + Orthophosphate + Malonyl-CoA (R00742, EC 6.4.1.2). Catalysed by acetyl-CoA carboxylase, biotin carboxylase subunit: accC (DM480_03455); acetyl-CoA carboxylase carboxyl transferase subunit alpha: DM480_12625; acetyl-CoA carboxylase carboxyl transferase subunit beta: DM480_15335; acetyl-CoA carboxylase biotin carboxyl carrier protein: DM480_03450.
* Acetyl-CoA => alpha-Isopropylmalate. alpha-Isopropylmalate + CoA <=> Acetyl-CoA + 3-Methyl-2-oxobutanoic acid + H2O (R01213, EC 2.3.3.13). Catalysed by 2-isopropylmalate synthase: leuA (DM480_01400).
* (R)-Lactate => Pyruvate. (R)-Lactate + 2 Ferricytochrome c <=> Pyruvate + 2 Ferrocytochrome c + 2 H+ (R00197, EC 1.1.2.4). Catalysed by D-lactate dehydrogenase (cytochrome): DM480_14360.
* Oxaloacetate <=> Phosphoenolpyruvate. ATP + Oxaloacetate <=> ADP + Phosphoenolpyruvate + CO2 (R00341, EC 4.1.1.49). Catalysed by phosphoenolpyruvate carboxykinase (ATP): DM480_14805.
* Phosphoenolpyruvate => Pyruvate. Nucleoside triphosphate + Pyruvate <=> NDP + Phosphoenolpyruvate (R02320, EC 2.7.1.40). Catalysed by pyruvate kinase: pyk.
* (S)-Malate <=> Fumarate. (S)-Malate <=> Fumarate + H2O (R01082, EC 4.2.1.2). Catalysed by fumarate hydratase, class I: DM480_10420; fumarate hydratase, class II: fumC (DM480_10300).
* (S)-Lactate => Acetate. (S)-Lactate + Oxygen <=> Acetate + CO2 + H2O (R00319, EC 1.13.12.4). Catalysed by lactate 2-monooxygenase: DM480_02070.
* Ethanol <=> Acetaldehyde. Ethanol + NADP+ <=> Acetaldehyde + NADPH + H+ (R00746, EC 1.1.1.2). Catalysed by alcohol dehydrogenase (NADP+): DM480_01330.
* Acetaldehyde <=> Acetyl-CoA. Acetaldehyde + CoA + NAD+ <=> Acetyl-CoA + NADH + H+ (R00228, EC 1.2.1.10). Catalysed by acetaldehyde dehydrogenase: DM480_04895.
* Acetaldehyde <=> Acetate. Acetaldehyde + NAD+ + H2O <=> Acetate + NADH + H+ (R00710, EC 1.2.1.3). Catalysed by aldehyde dehydrogenase (NAD+): DM480_12270.
* Ethanol <=> Acetaldehyde. Ethanol + NAD+ <=> Acetaldehyde + NADH + H+ (R00754, EC 1.1.1.1). Catalysed by S-(hydroxymethyl)glutathione dehydrogenase / alcohol dehydrogenase: DM480_00090, DM480_04935, DM480_14720; alcohol dehydrogenase, propanol-preferring: DM480_16120.
* (R)-S-Lactoylglutathione => (R)-Lactate. (R)-S-Lactoylglutathione + H2O <=> Glutathione + (R)-Lactate (R01736, EC 3.1.2.6). Catalysed by hydroxyacylglutathione hydrolase: gloB (DM480_02705), DM480_07395.
* (R)-S-Lactoylglutathione <=> Methylglyoxal. (R)-S-Lactoylglutathione <=> Glutathione + Methylglyoxal (R02530, EC 4.4.1.5). Catalysed by lactoylglutathione lyase: DM480_02700.

[Compounds on the reference map, across all species]
Pyruvate; Acetyl-CoA; Acetate; Oxaloacetate; Succinate; Formate; Thiamin diphosphate; Phosphoenolpyruvate; Malonyl-CoA; Acetaldehyde; Fumarate; (S)-Malate; (S)-Lactate; Acetyl phosphate; (R)-Lactate; Acetoacetyl-CoA; (S)-Lactaldehyde; Ethanol; Methylglyoxal; (R)-Lactaldehyde; (R)-2-Hydroxybutane-1,2,4-tricarboxylate; (R)-2-Ethylmalate; alpha-Isopropylmalate; Acetylenedicarboxylate; (R)-S-Lactoylglutathione; 2-Hydroxyethylenedicarboxylate; 2-(alpha-Hydroxyethyl)thiamine diphosphate; Acetyl adenylate; 2-Propylmalate; Enzyme N6-(lipoyl)lysine; Enzyme N6-(dihydrolipoyl)lysine; [Dihydrolipoyllysine-residue acetyltransferase] S-acetyldihydrolipoyllysine

[Modules complete in this genome]
* CAM (Crassulacean acid metabolism), dark (M00168)
* Pyruvate oxidation, pyruvate => acetyl-CoA (M00307)
* CAM (Crassulacean acid metabolism), light (M00169)

[Related pathways]
* Glycolysis / Gluconeogenesis; Citrate cycle (TCA cycle); Fatty acid biosynthesis; Alanine, aspartate and glutamate metabolism; Glycine, serine and threonine metabolism; Valine, leucine and isoleucine biosynthesis; Lysine biosynthesis; Glyoxylate and dicarboxylate metabolism; Propanoate metabolism; Butanoate metabolism; Nicotinate and nicotinamide metabolism
